A KEGG organism pathway
Organism: Pedobacter sp. PACM 27299 (Prokaryotes > Bacteria > Bacteroidota > Pedobacter)
Derived from the reference map by orthology, which does not show that the pathway is active here.

Reactions:
* Cyclohexane-1-carboxylate => trans-4-Hydroxycyclohexanecarboxylate. Cyclohexane-1-carboxylate + 2 Reduced ferredoxin + Oxygen + 2 H+ <=> trans-4-Hydroxycyclohexanecarboxylate + 2 Oxidized ferredoxin + H2O (R13327, EC 1.14.15.40). Catalysed by ferredoxin, 2Fe-2S: AQ505_05245, AQ505_01285.
* 3-Oxoadipyl-CoA => Succinyl-CoA + Acetyl-CoA. Succinyl-CoA + Acetyl-CoA <=> CoA + 3-Oxoadipyl-CoA (R00829, EC 2.3.1.16). Catalysed by acetyl-CoA acyltransferase: AQ505_02890.
* 3-Hydroxypimeloyl-CoA => 3-Oxopimeloyl-CoA. 3-Hydroxypimeloyl-CoA + NAD+ <=> 3-Oxopimeloyl-CoA + NADH + H+ (R05305, EC 1.1.1.35). Catalysed by 3-hydroxyacyl-CoA dehydrogenase: AQ505_02885.
* 3-Oxopimeloyl-CoA => Glutaryl-CoA. 3-Oxopimeloyl-CoA + CoA <=> Glutaryl-CoA + Acetyl-CoA (R05586, EC 2.3.1.16). Catalysed by acetyl-CoA acyltransferase: AQ505_02890.
* Glutaryl-CoA => Crotonoyl-CoA. Glutaryl-CoA + Electron-transferring flavoprotein <=> Crotonoyl-CoA + Reduced electron-transferring flavoprotein + CO2 (R02488, EC 1.3.8.6). Catalysed by glutaryl-CoA dehydrogenase: AQ505_21640, AQ505_17485.
* (S)-3-Hydroxybutanoyl-CoA => Acetoacetyl-CoA. (S)-3-Hydroxybutanoyl-CoA + NADP+ <=> Acetoacetyl-CoA + NADPH + H+ (R01976, EC 1.1.1.157). Catalysed by 3-hydroxybutyryl-CoA dehydrogenase: AQ505_09395.
* Acetoacetyl-CoA => Acetyl-CoA. 2 Acetyl-CoA <=> CoA + Acetoacetyl-CoA (R00238, EC 2.3.1.16, 2.3.1.9). Catalysed by acetyl-CoA C-acetyltransferase: AQ505_06990; acetyl-CoA acyltransferase: AQ505_02890.

This pathway is Benzoate degradation - Pedobacter sp. PACM 27299.
KEGG pathway pep00362
Class: Metabolism > Xenobiotics biodegradation and metabolism
